813.94 (emmamglass/PATHGENN): Alanine, aspartate and glutamate metabolism
Organism: Chlamydia trachomatis
4 reactions and 3 genes.
The model file names no subsystems; reactions are grouped by the subsystem or pathway that their identifiers have in BiGG, VMH, KEGG or MetaCyc, so a group may be only a fragment of its pathway.
Gene identifiers with a prefix, such as ctg:E11023_04340, appear to be sequence matches in KEGG and can belong to other species.

reaction | equation | compartment | EC | gene rule | PMID
Glucosamine--Fructose-6-Phosphate Aminotransferase (Isomerizing) | L-Glutamine + D-fructose-6-phosphate ⇌ L-Glutamate + D-Glucosamine phosphate | cytosol | 2.6.1.16 | ctg:E11023_04340 | -
2-oxoglutarate-glutamate aminotransferase | L-Aspartate + 2-Oxoglutarate ⇌ Oxaloacetate + L-Glutamate | cytosol | 2.6.1.1 | ctg:E11023_03360 | -
2-Oxosuccinamate amidohydrolase | 2-Oxosuccinamate + H2O ⇌ NH3 + Oxaloacetate | cytosol | 3.5.1.-, 3.5.1.3 | hgn:E6W36_08880 | -
2-Oxoglutaramate amidohydrolase | 2-Oxoglutaramate + H2O ⇌ NH3 + 2-Oxoglutarate | cytosol | 3.5.1.-, 3.5.1.111, 3.5.1.3 | hgn:E6W36_08880 | -